AL1 (cdanielmachado/yeast_36_strains): genome-scale metabolic model of Saccharomyces cerevisiae S288C
File AL1.xml in the GitHub repository cdanielmachado/yeast_36_strains.
version of Feb 24, 2018, where it is currently hosted and identified by:
Redistribution and use of any part of this model from BiGG Models knowledge-base, with or without modification, are permitted provided that the following conditions are met:
BiGG Models: A platform for integrating, standardizing, and sharing genome-scale models.

The model has 1577 reactions, 1226 metabolites and 902 genes. Metabolites by compartment: cytosol 632, mitochondria 241, extracellular space 164, peroxisome/glyoxysome 80, nucleus 40, endoplasmic reticulum 28, vacuole 24, golgi apparatus 17.
The model file names no subsystems; reactions are grouped by the subsystem or pathway that their identifiers have in BiGG, VMH, KEGG or MetaCyc, so a group may be only a fragment of its pathway.

Subsystems (reactions, genes):
- Exchange and demand reactions: 164, 0
- Transport, extracellular: 129, 92
- Transport, Mitochondrial: 119, 21
- Nucleotide Salvage Pathway: 94, 39
- Sphingolipid metabolism: 63, 21
- Cofactor and Prosthetic Group Biosynthesis: 63, 50
- Transport, Peroxisomal: 43, 4
- Alternate Carbon Metabolism: 39, 58
- Arginine and proline metabolism: 39, 28
- Fatty Acid Degradation: 35, 10
- Phospholipid Biosynthesis: 34, 32
- tRNA charging: 33, 35
- Sterol Metabolism: 33, 22
- Purine and Pyrimidine Biosynthesis: 29, 31
- Tyrosine, Tryptophan, and Phenylalanine Metabolism: 29, 27
- Transport, Nuclear: 28, 0
- Fatty Acid Metabolism: 27, 22
- Complex Alcohol Metabolism: 26, 18
- Transport, Vacuolar: 26, 10
- Transport: 25, 24
- Fatty acid biosynthesis: 24, 12
- Valine, leucine, and isoleucine metabolism: 20, 12
- Folate Metabolism: 20, 17
- Threonine and Lysine Metabolism: 19, 14
- Pyruvate metabolism: 19, 23
- Citric Acid Cycle: 17, 25
- Glycolysis / Gluconeogenesis: 17, 31
- Transport, Endoplasmic Reticular: 16, 0
- Methionine Metabolism: 16, 15
- Oxidative Phosphorylation: 13, 73
- Histidine metabolism: 12, 14
- Glutamate metabolism: 12, 15
- Pentose phosphate pathway: 12, 17
- Glycine and Serine Metabolism: 11, 14
- Tryptophan metabolism: 10, 9
- Pantothenate and CoA biosynthesis: 10, 7
- NAD Biosynthesis: 10, 9
- Quinone Biosynthesis: 9, 9
- Thiamine metabolism: 9, 2
- Cell Envelope Biosynthesis: 9, 9
- Anaplerotic Reactions: 8, 8
- Glycerolipid metabolism: 8, 13
- Galactose metabolism: 8, 4
- Other Amino Acid Metabolism: 7, 9
- Cysteine Metabolism: 7, 9
- Glycine, serine and threonine metabolism: 7, 6
- Glycoprotein Metabolism: 7, 16
- Sterol Biosynthesis: 7, 5
- Inositol phosphate metabolism: 7, 3
- Tyrosine metabolism: 6, 2
- Riboflavin metabolism: 6, 6
- Alanine and Aspartate Metabolism: 6, 7
- Glycerophospholipid metabolism: 6, 6
- Transport, Golgi Apparatus: 6, 2
- Fatty acid elongation: 6, 4
- Fructose and mannose metabolism: 6, 7
- Phospholipid Metabolism: 6, 6
- Reactions with no subsystem: 5, 8
- Ubiquinone Biosynthesis: 5, 0
- Methylglyoxal Metabolism: 5, 4
- Urea cycle/amino group metabolism: 5, 5
- Nucleotides: 5, 6
- Nitrogen metabolism: 5, 6
- Cholesterol metabolism: 5, 5
- Heme Biosynthesis: 4, 2
- Membrane Lipid Metabolism: 4, 4
- Fatty acid activation: 4, 3
- NAD Metabolism: 4, 2
- Starch and sucrose metabolism: 3, 10
- Purine metabolism: 3, 3
- Porphyrin and chlorophyll metabolism: 3, 5
- Aminosugars metabolism: 2, 2
- Arabinose Metabolism: 2, 2
- Pentose and glucuronate interconversions: 2, 2
- Biomass and maintenance functions: 2, 0
- Butanoate metabolism: 2, 1
- Proline Metabolism: 2, 1
- GlycolysisGluconeogenesis: 2, 4
- Glutathione metabolism: 2, 6
- Propanoate metabolism: 1, 0
- Transport of unknown mechanism: 1, 0
- Lysine metabolism: 1, 0
- Fatty acid synthesis: 1, 1
- IMP Biosynthesis: 1, 1
- Asparagine metabolism: 1, 4
- Biotin metabolism: 1, 1
- Steroid biosynthesis: 1, 1
- ROS Detoxification: 1, 1
- Carnitine shuttle: 1, 2
- Nucleotide Metabolism: 1, 2
- Pyrimidine metabolism: 1, 1
- Methane metabolism: 1, 3
- Terpenoid backbone biosynthesis: 1, 0
- --: 1, 0
- C5-Branched dibasic acid metabolism: 1, 2
- Nicotinate and nicotinamide metabolism: 1, 1
- TCA cycle: 1, 2
- Aromatic Compounds Degradation, Phenylacetyl CoA Catabolom: 1, 4
- Vitamin B6 metabolism: 1, 1
- Pyridoxine Metabolism: 1, 1
- D-Alanine metabolism: 1, 0
- Cofactor and Prosthetic Group Metabolism: 1, 3
- Xylose Metabolism: 1, 1

Biomass reaction Biomass SC5 notrace: 1.1348 1 3 beta D Glucan + 0.4588 L-Alanine + 0.046 AMP + 0.1607 L-Arginine + 0.1017 L-Asparagine + 0.2975 L-Aspartate + 59.276 ATP + 0.0447 CMP + 0.0066 L-Cysteine + 0.0036 DAMP + 0.0024 DCMP + 0.0024 DGMP + 0.0036 DTMP + 0.0007 Ergosterol + 0.1054 L-Glutamine + 0.3018 L-Glutamate + 0.2904 Glycine + 0.5185 Glycogen + 0.046 GMP + 59.276 H2O + 0.0663 L-Histidine + 0.1927 L-Isoleucine + 0.2964 L-Leucine + 0.2862 L-Lysine + 0.8079 Mannan + 0.0507 L-Methionine + 6e-06 Phosphatidate yeast specific + 6e-05 Phosphatidylcholine yeast specific + 4.5e-05 Phosphatidylethanolamine yeast specific + 0.1339 L-Phenylalanine + 0.1647 L-Proline + 1.7e-05 Phosphatidylserine yeast specific + 5.3e-05 Phosphatidyl 1D myo inositol yeast specific + 0.00099 Riboflavin + 0.1854 L-Serine + 0.02 Sulfate + 0.1914 L-Threonine + 0.0234 Trehalose + 6.6e-05 Triglyceride yeast specific + 0.0284 L-Tryptophan + 0.102 L-Tyrosine + 0.0599 UMP + 0.2646 L-Valine + 0.0015 Zymosterol => 59.276 ADP + 58.7 H+ + 59.305 Phosphate